One subsystem of Gut microbiome atlas model msp_0236, a genome-scale metabolic model of [Eubacterium] ventriosum (metagenomic species pangenome msp_0236): 6 reactions.
The model file names no subsystems; reactions are grouped by the subsystem or pathway that their identifiers have in BiGG, VMH, KEGG or MetaCyc, so a group may be only a fragment of its pathway.

reaction | equation | compartment | EC | gene rule | PMID
Selenomethionine methanethiol-lyase (deaminating) | H2O + Selenomethionine ⇌ NH3 + 2-Oxobutyrate + Methaneselenol | cytosol | 4.4.1.11 | - | -
ATP:sulfate adenylyltransferase | ATP + Selenate ⇌ PPi + Adenylylselenate | cytosol | 2.7.7.4 | - | -
O-Succinyl-L-homoserine succinate-lyase (adding cysteine) | Selenocysteine + O-Succinylhomoserine ⇌ Succinate + H+ + Selenocystathionine | cytosol | 2.5.1.48 | - | -
Selenocystathionine L-homocysteine-lyase (deaminating) | H2O + Selenocystathionine → NH3 + Pyruvate + Selenohomocysteine | cytosol | 4.4.1.8 | - | -
O-Phosphorylhomoserine succinate-lyase (adding cysteine) | Selenocysteine + O-Phosphorylhomoserine ⇌ Phosphate + H+ + Selenocystathionine | cytosol | 2.5.1.48 | - | -
Hydrogen selenide:NADP+ oxidoreductase | 3 NADPH + 3 H+ + Selenite → 3 H2O + 3 NADP + Selenide | cytosol | 1.8.1.- | - | -

Subsystem: Selenocompound metabolism